AGORA2 Escherichia coli DEC3F: Pyrimidine catabolism
Organism: Escherichia coli DEC3F
16 reactions and 18 genes.

- 2-Deoxy-5-hydroxymethylcytidine-5-diphosphate + ATP <=> 2-Deoxy-5-hydroxymethylcytidine-5-triphosphate + ADP in the cytosol. ATP:2-deoxy-5-hydroxymethylcytidine-5-diphosphate phosphotransferase, encoded by WP_000963837.1.
- cytosine + H2O + H+ => Ammonium + uracil in the cytosol. Cytosine Deaminase (EC 3.5.4.1), encoded by BC72_RS21370 or WP_001358763.1.
- phosphate + Uridine <=> alpha-D-Ribose 1-phosphate + uracil in the cytosol. Pyrimidine-Nucleoside Phosphorylase (Uracil) (EC 2.4.2.2, 2.4.2.3), encoded by BC72_RS01880 or WP_000045180.1.
- dCTP + 2 H2O => dUMP + Ammonium + Diphosphate in the cytosol. dCTP aminohydrolase (dUMP-forming), encoded by WP_000553550.1 or BC72_RS09895.
- dUMP + H2O => Deoxyuridine + phosphate in the cytosol. 5-Nucleotidase (dUMP) (EC 3.1.3.5, 3.1.3.89), encoded by BC72_RS20670 or BC72_RS07250.
- 5,6-dihydrouracil + H2O => N-carbamoyl-beta-alaninate + H+ in the cytosol. Dihydropyrimidinase (5, 6-Dihydrouracil) (EC 3.5.2.2), encoded by BC72_RS00260.
- 5,6-dihydrothymine + H2O => 3-Ureidoisobutyrate + H+ in the cytosol. Dihydropyrimidinase (Dihydrothymine) (EC 3.5.2.2), encoded by BC72_RS00260.
- dUTP + H2O => dUMP + H+ + Diphosphate in the cytosol. DUTP Diphosphatase (EC 3.6.1.-, 3.6.1.23, 3.6.1.9), encoded by (BC72_RS03010 or WP_000976070.1) or (BC72_RS05670 or WP_001301859.1 or WP_001281927.1).
- 5-Methylcytosine + H2O + H+ => Ammonium + Thymine in the cytosol. 5-Methylcytosine aminohydrolase (EC 3.5.4.1), encoded by BC72_RS21370 or WP_001358763.1.
- phosphate + Thymidine <=> 2-Deoxy-D-ribose 1-phosphate + Thymine in the cytosol. Thymidine Phosphorylase (EC 2.4.2.2, 2.4.2.4), encoded by WP_000477811.1 or BC72_RS22990.
- H2O + UMP => phosphate + Uridine in the cytosol. 5-Nucleotidase (UMP) (EC 3.1.3.5), encoded by BC72_RS20670.
- dCMP + H2O => Deoxycytidine + phosphate in the cytosol. 5-Nucleotidase (dCMP) (EC 3.1.3.5, 3.1.3.89), encoded by BC72_RS20670.
- Deoxycytidine + H2O + H+ => Deoxyuridine + Ammonium in the cytosol. Deoxycytidine Deaminase (EC 3.5.4.5), encoded by (WP_000553550.1 or BC72_RS09895) or BC72_RS20400.
- CMP + H2O => Cytidine + phosphate in the cytosol. 5-Nucleotidase (CMP) (EC 3.1.3.5, 3.1.3.91), encoded by BC72_RS20670.
- Cytidine + H2O + H+ => Ammonium + Uridine in the cytosol. Cytidine Deaminase (EC 3.5.4.5), encoded by (WP_000553550.1 or BC72_RS09895) or BC72_RS20400.
- dTMP + H2O => phosphate + Thymidine in the cytosol. 5-Nucleotidase (dTMP) (EC 3.1.3.35, 3.1.3.5, 3.1.3.89), encoded by BC72_RS20670.